KBase model GCF_000093025.1: Propanoate metabolism
Organism: Methylotenera versatilis 301
7 reactions and 6 genes.
The model file names no subsystems; reactions are grouped by the subsystem or pathway that their identifiers have in BiGG, VMH, KEGG or MetaCyc, so a group may be only a fragment of its pathway.

1. 2-Methyl-3-oxopropanoate:NAD+ oxidoreductase (CoA-propanoylating) (rxn00671_c0), EC 1.2.1.27
   NAD + CoA + 3-Oxo-2-methylpropanoate <=> NADH + CO2 + Propionyl-CoA  (cytosol)
   Genes: M301_RS05275
   KEGG R00922

2. propanoyl-CoA:oxaloacetate C-propanoyltransferase (thioester-hydrolysing, 1-carboxyethyl-forming) (rxn00679_c0), EC 2.3.3.5, 4.1.3.31
   H2O + Oxaloacetate + Propionyl-CoA => CoA + H+ + 2-Methylcitrate  (cytosol)
   Genes: M301_RS03550
   KEGG R00931

3. 2-Hydroxybutane-1,2,3-tricarboxylate hydro-lyase (rxn03060_c0), EC 4.2.1.79
   2-Methylcitrate <=> H2O + cis-2-Methylaconitate  (cytosol)
   Genes: M301_RS03545
   KEGG R04424

4. Propanoate:CoA ligase (ADP-forming) (rxn00669_c0), EC 6.2.1.13
   ATP + CoA + Propionate <=> ADP + Phosphate + Propionyl-CoA  (cytosol)
   Genes: M301_RS03615 and M301_RS08455
   KEGG R00920

5. (2S,3R)-3-hydroxybutane-1,2,3-tricarboxylate pyruvate-lyase (succinate-forming) (rxn00289_c0), EC 4.1.3.30
   Methylisocitrate <=> Pyruvate + Succinate  (cytosol)
   Genes: M301_RS03555
   KEGG R00409

6. ATP:propanoate adenylyltransferase (rxn00986_c0), EC 6.2.1.1, 6.2.1.17
   PPi + Propionyladenylate => ATP + Propionate  (cytosol)
   Genes: M301_RS03615 and M301_RS08455
   KEGG R01354

7. Propionyladenylate:CoA propionyltransferase (rxn00675_c0), EC 6.2.1.1, 6.2.1.17
   CoA + Propionyladenylate => AMP + H+ + Propionyl-CoA  (cytosol)
   Genes: M301_RS03615 and M301_RS08455
   KEGG R00926

Genes: M301_RS05275, M301_RS03550, M301_RS03555, M301_RS03615, M301_RS08455, M301_RS03545